Metabolic pathways - Limosilactobacillus reuteri I5007 (part 1 of 4)
KEGG pathway lrt01100
Organism: Limosilactobacillus reuteri I5007 (Prokaryotes > Bacteria > Bacilli > Limosilactobacillus)
Genes are placed on KEGG's reference pathway by orthology. The organism may not use every step.
Class: Pathway map

Fatty acid biosynthesis, elongation (module M00083, complete in this genome):
1. Acetyl-[acyl-carrier protein] + Malonyl-[acyl-carrier protein] <=> Acetoacetyl-[acp]. Acetyl-[acyl-carrier protein] + Malonyl-[acyl-carrier protein] <=> Acetoacetyl-[acp] + CO2 + Acyl-carrier protein (R04355, EC 2.3.1.179). Catalysed by 3-oxoacyl-[acyl-carrier-protein] synthase II: LRI_0982.
2. Acetoacetyl-[acp] <=> (3R)-3-Hydroxybutanoyl-[acyl-carrier protein]. (3R)-3-Hydroxybutanoyl-[acyl-carrier protein] + NADP+ <=> Acetoacetyl-[acp] + NADPH + H+ (R04533, EC 1.1.1.100). Catalysed by 3-oxoacyl-[acyl-carrier protein] reductase: LRI_0981.
3. (3R)-3-Hydroxybutanoyl-[acyl-carrier protein] <=> But-2-enoyl-[acyl-carrier protein]. (3R)-3-Hydroxybutanoyl-[acyl-carrier protein] <=> But-2-enoyl-[acyl-carrier protein] + H2O (R04428, EC 4.2.1.59). Catalysed by 3-hydroxyacyl-[acyl-carrier-protein] dehydratase: LRI_0976, fabZ (LRI_0984).
4. But-2-enoyl-[acyl-carrier protein] <=> Butyryl-[acp]. Butyryl-[acp] + NAD+ <=> But-2-enoyl-[acyl-carrier protein] + NADH + H+ (R04429, EC 1.3.1.9). Catalysed by enoyl-[acyl-carrier protein] reductase I: LRI_0988. Alternatively: Butyryl-[acp] + NADP+ <=> But-2-enoyl-[acyl-carrier protein] + NADPH + H+ (R04430, EC 1.3.1.10). Catalysed by enoyl-[acyl-carrier protein] reductase I: LRI_0988.
5. Butyryl-[acp] + Malonyl-[acyl-carrier protein] <=> 3-Oxohexanoyl-[acp]. Butyryl-[acp] + Malonyl-[acyl-carrier protein] <=> 3-Oxohexanoyl-[acp] + CO2 + Acyl-carrier protein (R04952, EC 2.3.1.179). Catalysed by 3-oxoacyl-[acyl-carrier-protein] synthase II: LRI_0982.
6. 3-Oxohexanoyl-[acp] <=> (3R)-3-Hydroxyhexanoyl-[acyl-carrier protein]. (3R)-3-Hydroxyhexanoyl-[acyl-carrier protein] + NADP+ <=> 3-Oxohexanoyl-[acp] + NADPH + H+ (R04953, EC 1.1.1.100). Catalysed by 3-oxoacyl-[acyl-carrier protein] reductase: LRI_0981.
7. (3R)-3-Hydroxyhexanoyl-[acyl-carrier protein] <=> trans-Hex-2-enoyl-[acp]. (3R)-3-Hydroxyhexanoyl-[acyl-carrier protein] <=> trans-Hex-2-enoyl-[acp] + H2O (R04954, EC 4.2.1.59). Catalysed by 3-hydroxyacyl-[acyl-carrier-protein] dehydratase: LRI_0976, fabZ.
8. trans-Hex-2-enoyl-[acp] <=> Hexanoyl-[acp]. Hexanoyl-[acp] + NAD+ <=> trans-Hex-2-enoyl-[acp] + NADH + H+ (R04955, EC 1.3.1.9). Catalysed by enoyl-[acyl-carrier protein] reductase I: LRI_0988. Alternatively: Hexanoyl-[acp] + NADP+ <=> trans-Hex-2-enoyl-[acp] + NADPH + H+ (R04956, EC 1.3.1.10). Catalysed by enoyl-[acyl-carrier protein] reductase I: LRI_0988.
9. Hexanoyl-[acp] + Malonyl-[acyl-carrier protein] <=> 3-Oxooctanoyl-[acp]. Hexanoyl-[acp] + Malonyl-[acyl-carrier protein] <=> 3-Oxooctanoyl-[acp] + CO2 + Acyl-carrier protein (R04957, EC 2.3.1.179). Catalysed by 3-oxoacyl-[acyl-carrier-protein] synthase II: LRI_0982.
10. 3-Oxooctanoyl-[acp] <=> (3R)-3-Hydroxyoctanoyl-[acyl-carrier protein]. (3R)-3-Hydroxyoctanoyl-[acyl-carrier protein] + NADP+ <=> 3-Oxooctanoyl-[acp] + NADPH + H+ (R04536, EC 1.1.1.100). Catalysed by 3-oxoacyl-[acyl-carrier protein] reductase: LRI_0981.
11. (3R)-3-Hydroxyoctanoyl-[acyl-carrier protein] <=> trans-Oct-2-enoyl-[acp]. (3R)-3-Hydroxyoctanoyl-[acyl-carrier protein] <=> trans-Oct-2-enoyl-[acp] + H2O (R04537, EC 4.2.1.59). Catalysed by 3-hydroxyacyl-[acyl-carrier-protein] dehydratase: LRI_0976, fabZ.
12. trans-Oct-2-enoyl-[acp] <=> Octanoyl-[acp]. Octanoyl-[acp] + NAD+ <=> trans-Oct-2-enoyl-[acp] + NADH + H+ (R04958, EC 1.3.1.9). Catalysed by enoyl-[acyl-carrier protein] reductase I: LRI_0988. Alternatively: Octanoyl-[acp] + NADP+ <=> trans-Oct-2-enoyl-[acp] + NADPH + H+ (R04959, EC 1.3.1.10). Catalysed by enoyl-[acyl-carrier protein] reductase I: LRI_0988.
13. Octanoyl-[acp] + Malonyl-[acyl-carrier protein] <=> 3-Oxodecanoyl-[acp]. Octanoyl-[acp] + Malonyl-[acyl-carrier protein] <=> 3-Oxodecanoyl-[acp] + CO2 + Acyl-carrier protein (R04960, EC 2.3.1.179). Catalysed by 3-oxoacyl-[acyl-carrier-protein] synthase II: LRI_0982.
14. 3-Oxodecanoyl-[acp] <=> (3R)-3-Hydroxydecanoyl-[acyl-carrier protein]. (3R)-3-Hydroxydecanoyl-[acyl-carrier protein] + NADP+ <=> 3-Oxodecanoyl-[acp] + NADPH (R04534, EC 1.1.1.100). Catalysed by 3-oxoacyl-[acyl-carrier protein] reductase: LRI_0981.
15. (3R)-3-Hydroxydecanoyl-[acyl-carrier protein] <=> trans-Dec-2-enoyl-[acp]. (3R)-3-Hydroxydecanoyl-[acyl-carrier protein] <=> trans-Dec-2-enoyl-[acp] + H2O (R04535, EC 4.2.1.59). Catalysed by 3-hydroxyacyl-[acyl-carrier-protein] dehydratase: LRI_0976, fabZ.
16. trans-Dec-2-enoyl-[acp] <=> Decanoyl-[acp]. Decanoyl-[acp] + NAD+ <=> trans-Dec-2-enoyl-[acp] + NADH + H+ (R04961, EC 1.3.1.9). Catalysed by enoyl-[acyl-carrier protein] reductase I: LRI_0988. Alternatively: Decanoyl-[acp] + NADP+ <=> trans-Dec-2-enoyl-[acp] + NADPH + H+ (R04962, EC 1.3.1.10). Catalysed by enoyl-[acyl-carrier protein] reductase I: LRI_0988.
17. Decanoyl-[acp] + Malonyl-[acyl-carrier protein] <=> 3-Oxododecanoyl-[acp]. Decanoyl-[acp] + Malonyl-[acyl-carrier protein] <=> 3-Oxododecanoyl-[acp] + CO2 + Acyl-carrier protein (R04963, EC 2.3.1.179). Catalysed by 3-oxoacyl-[acyl-carrier-protein] synthase II: LRI_0982.
18. 3-Oxododecanoyl-[acp] <=> (3R)-3-Hydroxydodecanoyl-[acyl-carrier protein]. (3R)-3-Hydroxydodecanoyl-[acyl-carrier protein] + NADP+ <=> 3-Oxododecanoyl-[acp] + NADPH + H+ (R04964, EC 1.1.1.100). Catalysed by 3-oxoacyl-[acyl-carrier protein] reductase: LRI_0981.
19. (3R)-3-Hydroxydodecanoyl-[acyl-carrier protein] <=> trans-Dodec-2-enoyl-[acp]. (3R)-3-Hydroxydodecanoyl-[acyl-carrier protein] <=> trans-Dodec-2-enoyl-[acp] + H2O (R04965, EC 4.2.1.59). Catalysed by 3-hydroxyacyl-[acyl-carrier-protein] dehydratase: LRI_0976, fabZ.
20. trans-Dodec-2-enoyl-[acp] <=> Dodecanoyl-[acyl-carrier protein]. Dodecanoyl-[acyl-carrier protein] + NAD+ <=> trans-Dodec-2-enoyl-[acp] + NADH + H+ (R04724, EC 1.3.1.9). Catalysed by enoyl-[acyl-carrier protein] reductase I: LRI_0988. Alternatively: Dodecanoyl-[acyl-carrier protein] + NADP+ <=> trans-Dodec-2-enoyl-[acp] + NADPH + H+ (R04725, EC 1.3.1.10). Catalysed by enoyl-[acyl-carrier protein] reductase I: LRI_0988.
21. Dodecanoyl-[acyl-carrier protein] + Malonyl-[acyl-carrier protein] <=> 3-Oxotetradecanoyl-[acp]. Dodecanoyl-[acyl-carrier protein] + Malonyl-[acyl-carrier protein] <=> 3-Oxotetradecanoyl-[acp] + CO2 + Acyl-carrier protein (R04726, EC 2.3.1.179). Catalysed by 3-oxoacyl-[acyl-carrier-protein] synthase II: LRI_0982.
22. 3-Oxotetradecanoyl-[acp] <=> (3R)-3-Hydroxytetradecanoyl-[acyl-carrier protein]. (3R)-3-Hydroxytetradecanoyl-[acyl-carrier protein] + NADP+ <=> 3-Oxotetradecanoyl-[acp] + NADPH + H+ (R04566, EC 1.1.1.100). Catalysed by 3-oxoacyl-[acyl-carrier protein] reductase: LRI_0981.
23. (3R)-3-Hydroxytetradecanoyl-[acyl-carrier protein] <=> trans-Tetradec-2-enoyl-[acp]. (3R)-3-Hydroxytetradecanoyl-[acyl-carrier protein] <=> trans-Tetradec-2-enoyl-[acp] + H2O (R04568, EC 4.2.1.59). Catalysed by 3-hydroxyacyl-[acyl-carrier-protein] dehydratase: LRI_0976, fabZ.
24. trans-Tetradec-2-enoyl-[acp] <=> Tetradecanoyl-[acp]. Tetradecanoyl-[acp] + NAD+ <=> trans-Tetradec-2-enoyl-[acp] + NADH + H+ (R04966, EC 1.3.1.9). Catalysed by enoyl-[acyl-carrier protein] reductase I: LRI_0988. Alternatively: Tetradecanoyl-[acp] + NADP+ <=> trans-Tetradec-2-enoyl-[acp] + NADPH + H+ (R04967, EC 1.3.1.10). Catalysed by enoyl-[acyl-carrier protein] reductase I: LRI_0988.
25. Tetradecanoyl-[acp] + Malonyl-[acyl-carrier protein] <=> 3-Oxohexadecanoyl-[acp]. Tetradecanoyl-[acp] + Malonyl-[acyl-carrier protein] <=> 3-Oxohexadecanoyl-[acp] + CO2 + Acyl-carrier protein (R04968, EC 2.3.1.179). Catalysed by 3-oxoacyl-[acyl-carrier-protein] synthase II: LRI_0982.
26. 3-Oxohexadecanoyl-[acp] <=> (3R)-3-Hydroxypalmitoyl-[acyl-carrier protein]. (3R)-3-Hydroxypalmitoyl-[acyl-carrier protein] + NADP+ <=> 3-Oxohexadecanoyl-[acp] + NADPH + H+ (R04543, EC 1.1.1.100). Catalysed by 3-oxoacyl-[acyl-carrier protein] reductase: LRI_0981.
27. (3R)-3-Hydroxypalmitoyl-[acyl-carrier protein] <=> trans-Hexadec-2-enoyl-[acp]. (3R)-3-Hydroxypalmitoyl-[acyl-carrier protein] <=> trans-Hexadec-2-enoyl-[acp] + H2O (R04544, EC 4.2.1.59). Catalysed by 3-hydroxyacyl-[acyl-carrier-protein] dehydratase: LRI_0976, fabZ.
28. trans-Hexadec-2-enoyl-[acp] <=> Hexadecanoyl-[acp]. Hexadecanoyl-[acp] + NAD+ <=> trans-Hexadec-2-enoyl-[acp] + NADH + H+ (R04969, EC 1.3.1.9). Catalysed by enoyl-[acyl-carrier protein] reductase I: LRI_0988. Alternatively: Hexadecanoyl-[acp] + NADP+ <=> trans-Hexadec-2-enoyl-[acp] + NADPH + H+ (R04970, EC 1.3.1.10). Catalysed by enoyl-[acyl-carrier protein] reductase I: LRI_0988.

De novo purine biosynthesis, PRPP + glutamine => IMP (module M00048, complete in this genome):
1. 5-Phospho-alpha-D-ribose 1-diphosphate + L-Glutamine <=> 5-Phosphoribosylamine. 5-Phosphoribosylamine + Diphosphate + L-Glutamate <=> L-Glutamine + 5-Phospho-alpha-D-ribose 1-diphosphate + H2O (R01072, EC 2.4.2.14). Catalysed by amidophosphoribosyltransferase: LRI_1816.
2. 5-Phosphoribosylamine <=> 5'-Phosphoribosylglycinamide. ATP + 5-Phosphoribosylamine + Glycine <=> ADP + Orthophosphate + 5'-Phosphoribosylglycinamide (R04144, EC 6.3.4.13). Catalysed by phosphoribosylamine---glycine ligase: LRI_1812.
3. 5'-Phosphoribosylglycinamide <=> 5'-Phosphoribosyl-N-formylglycinamide. 10-Formyltetrahydrofolate + 5'-Phosphoribosylglycinamide <=> Tetrahydrofolate + 5'-Phosphoribosyl-N-formylglycinamide (R04325, EC 2.1.2.2). Catalysed by phosphoribosylglycinamide formyltransferase 1: LRI_1814.
4. 5'-Phosphoribosyl-N-formylglycinamide <=> 2-(Formamido)-N1-(5'-phosphoribosyl)acetamidine. ATP + 5'-Phosphoribosyl-N-formylglycinamide + L-Glutamine + H2O <=> ADP + Orthophosphate + 2-(Formamido)-N1-(5'-phosphoribosyl)acetamidine + L-Glutamate (R04463, EC 6.3.5.3). Catalysed by phosphoribosylformylglycinamidine synthase subunit PurS: LRI_1819; phosphoribosylformylglycinamidine synthase subunit PurQ / glutaminase: LRI_1818; phosphoribosylformylglycinamidine synthase subunit PurL: LRI_1817.
5. 2-(Formamido)-N1-(5'-phosphoribosyl)acetamidine <=> Aminoimidazole ribotide. ATP + 2-(Formamido)-N1-(5'-phosphoribosyl)acetamidine <=> ADP + Orthophosphate + Aminoimidazole ribotide (R04208, EC 6.3.3.1). Catalysed by phosphoribosylformylglycinamidine cyclo-ligase: LRI_1815.
6. Aminoimidazole ribotide <=> 5-Carboxyamino-1-(5-phospho-D-ribosyl)imidazole. ATP + Aminoimidazole ribotide + HCO3- <=> ADP + Orthophosphate + 5-Carboxyamino-1-(5-phospho-D-ribosyl)imidazole (R07404, EC 6.3.4.18). Catalysed by 5-(carboxyamino)imidazole ribonucleotide synthase: LRI_0528, LRI_1822.
7. 5-Carboxyamino-1-(5-phospho-D-ribosyl)imidazole <=> 1-(5-Phospho-D-ribosyl)-5-amino-4-imidazolecarboxylate (R07405, EC 5.4.99.18). Catalysed by 5-(carboxyamino)imidazole ribonucleotide mutase: LRI_1823.
8. 1-(5-Phospho-D-ribosyl)-5-amino-4-imidazolecarboxylate <=> 1-(5'-Phosphoribosyl)-5-amino-4-(N-succinocarboxamide)-imidazole. ATP + 1-(5-Phospho-D-ribosyl)-5-amino-4-imidazolecarboxylate + L-Aspartate <=> ADP + Orthophosphate + 1-(5'-Phosphoribosyl)-5-amino-4-(N-succinocarboxamide)-imidazole (R04591, EC 6.3.2.6). Catalysed by phosphoribosylaminoimidazole-succinocarboxamide synthase: LRI_1820.
9. 1-(5'-Phosphoribosyl)-5-amino-4-(N-succinocarboxamide)-imidazole <=> 1-(5'-Phosphoribosyl)-5-amino-4-imidazolecarboxamide. 1-(5'-Phosphoribosyl)-5-amino-4-(N-succinocarboxamide)-imidazole <=> Fumarate + 1-(5'-Phosphoribosyl)-5-amino-4-imidazolecarboxamide (R04559, EC 4.3.2.2). Catalysed by adenylosuccinate lyase: LRI_1821.
10. 1-(5'-Phosphoribosyl)-5-amino-4-imidazolecarboxamide <=> 1-(5'-Phosphoribosyl)-5-formamido-4-imidazolecarboxamide. 10-Formyltetrahydrofolate + 1-(5'-Phosphoribosyl)-5-amino-4-imidazolecarboxamide <=> Tetrahydrofolate + 1-(5'-Phosphoribosyl)-5-formamido-4-imidazolecarboxamide (R04560, EC 2.1.2.3). Catalysed by phosphoribosylaminoimidazolecarboxamide formyltransferase / IMP cyclohydrolase: purH (LRI_1813).
11. 1-(5'-Phosphoribosyl)-5-formamido-4-imidazolecarboxamide <=> IMP. IMP + H2O <=> 1-(5'-Phosphoribosyl)-5-formamido-4-imidazolecarboxamide (R01127, EC 3.5.4.10). Catalysed by phosphoribosylaminoimidazolecarboxamide formyltransferase / IMP cyclohydrolase: purH.

Lysine biosynthesis, acetyl-DAP pathway, aspartate => lysine (module M00525, complete in this genome):
1. L-Aspartate <=> 4-Phospho-L-aspartate. ATP + L-Aspartate <=> ADP + 4-Phospho-L-aspartate (R00480, EC 2.7.2.4). Catalysed by aspartate kinase: LRI_1295.
2. 4-Phospho-L-aspartate <=> L-Aspartate 4-semialdehyde. L-Aspartate 4-semialdehyde + Orthophosphate + NADP+ <=> 4-Phospho-L-aspartate + NADPH + H+ (R02291, EC 1.2.1.11). Catalysed by aspartate-semialdehyde dehydrogenase: LRI_1288.
3. L-Aspartate 4-semialdehyde <=> (2S,4S)-4-Hydroxy-2,3,4,5-tetrahydrodipicolinate. L-Aspartate 4-semialdehyde + Pyruvate <=> (2S,4S)-4-Hydroxy-2,3,4,5-tetrahydrodipicolinate + H2O (R10147, EC 4.3.3.7). Catalysed by 4-hydroxy-tetrahydrodipicolinate synthase: LRI_1291.
4. (2S,4S)-4-Hydroxy-2,3,4,5-tetrahydrodipicolinate <=> 2,3,4,5-Tetrahydrodipicolinate. 2,3,4,5-Tetrahydrodipicolinate + NAD+ + H2O <=> (2S,4S)-4-Hydroxy-2,3,4,5-tetrahydrodipicolinate + NADH + H+ (R04198, EC 1.17.1.8). Catalysed by 4-hydroxy-tetrahydrodipicolinate reductase: LRI_1290. Alternatively: 2,3,4,5-Tetrahydrodipicolinate + NADP+ + H2O <=> (2S,4S)-4-Hydroxy-2,3,4,5-tetrahydrodipicolinate + NADPH + H+ (R04199, EC 1.17.1.8). Catalysed by 4-hydroxy-tetrahydrodipicolinate reductase: LRI_1290.
5. 2,3,4,5-Tetrahydrodipicolinate <=> N-Acetyl-L-2-amino-6-oxopimelate. 2,3,4,5-Tetrahydrodipicolinate + Acetyl-CoA + H2O <=> N-Acetyl-L-2-amino-6-oxopimelate + CoA (R04364, EC 2.3.1.89). Catalysed by tetrahydrodipicolinate N-acetyltransferase: LRI_1293.
6. N-Acetyl-L-2-amino-6-oxopimelate <=> N6-Acetyl-LL-2,6-diaminoheptanedioate. N6-Acetyl-LL-2,6-diaminoheptanedioate + 2-Oxoglutarate <=> N-Acetyl-L-2-amino-6-oxopimelate + L-Glutamate (R04467, EC 2.6.1.-). Catalysed by aminotransferase: LRI_0052, LRI_0770, LRI_1164, LRI_1289.
7. N6-Acetyl-LL-2,6-diaminoheptanedioate <=> LL-2,6-Diaminoheptanedioate. N6-Acetyl-LL-2,6-diaminoheptanedioate + H2O <=> Acetate + LL-2,6-Diaminoheptanedioate (R02733, EC 3.5.1.47). Catalysed by N-acetyldiaminopimelate deacetylase: LRI_1292.
8. LL-2,6-Diaminoheptanedioate <=> meso-2,6-Diaminoheptanedioate (R02735, EC 5.1.1.7). Catalysed by diaminopimelate epimerase: dapF (LRI_1296).
9. meso-2,6-Diaminoheptanedioate <=> L-Lysine. meso-2,6-Diaminoheptanedioate <=> L-Lysine + CO2 (R00451, EC 4.1.1.20). Catalysed by diaminopimelate decarboxylase: LRI_1294.

Riboflavin biosynthesis, plants and bacteria, GTP => riboflavin/FMN/FAD (module M00125, complete in this genome):
1. GTP <=> 2,5-Diamino-6-(5-phospho-D-ribosylamino)pyrimidin-4(3H)-one. GTP + 4 H2O <=> Formate + 2,5-Diamino-6-(5-phospho-D-ribosylamino)pyrimidin-4(3H)-one + 2 Orthophosphate (R00425, EC 3.5.4.25). Catalysed by 3,4-dihydroxy 2-butanone 4-phosphate synthase / GTP cyclohydrolase II: LRI_1090.
2. 2,5-Diamino-6-(5-phospho-D-ribosylamino)pyrimidin-4(3H)-one <=> 5-Amino-6-(5'-phosphoribosylamino)uracil. 2,5-Diamino-6-(5-phospho-D-ribosylamino)pyrimidin-4(3H)-one + H2O <=> 5-Amino-6-(5'-phosphoribosylamino)uracil + Ammonia (R03459, EC 3.5.4.26). Catalysed by diaminohydroxyphosphoribosylaminopyrimidine deaminase / 5-amino-6-(5-phosphoribosylamino)uracil reductase: LRI_1092.
3. 5-Amino-6-(5'-phosphoribosylamino)uracil <=> 5-Amino-6-(5'-phospho-D-ribitylamino)uracil. 5-Amino-6-(5'-phospho-D-ribitylamino)uracil + NADP+ <=> 5-Amino-6-(5'-phosphoribosylamino)uracil + NADPH + H+ (R03458, EC 1.1.1.193). Catalysed by diaminohydroxyphosphoribosylaminopyrimidine deaminase / 5-amino-6-(5-phosphoribosylamino)uracil reductase: LRI_1092.
4. 5-Amino-6-(5'-phospho-D-ribitylamino)uracil <=> 5-Amino-6-(1-D-ribitylamino)uracil. 5-Amino-6-(5'-phospho-D-ribitylamino)uracil + H2O <=> 5-Amino-6-(1-D-ribitylamino)uracil + Orthophosphate (R07280, EC 3.1.3.104). Catalysed by 5-amino-6-(5-phospho-D-ribitylamino)uracil phosphatase: LRI_1069.
5. New starting compound: D-Ribulose 5-phosphate <=> L-3,4-Dihydroxybutan-2-one 4-phosphate. D-Ribulose 5-phosphate <=> L-3,4-Dihydroxybutan-2-one 4-phosphate + Formate (R07281, EC 4.1.99.12). Catalysed by 3,4-dihydroxy 2-butanone 4-phosphate synthase: LRI_1829; 3,4-dihydroxy 2-butanone 4-phosphate synthase / GTP cyclohydrolase II: LRI_1090.
6. 5-Amino-6-(1-D-ribitylamino)uracil + L-3,4-Dihydroxybutan-2-one 4-phosphate <=> 6,7-Dimethyl-8-(D-ribityl)lumazine. 5-Amino-6-(1-D-ribitylamino)uracil + L-3,4-Dihydroxybutan-2-one 4-phosphate <=> 6,7-Dimethyl-8-(D-ribityl)lumazine + 2 H2O + Orthophosphate (R04457, EC 2.5.1.78). Catalysed by 6,7-dimethyl-8-ribityllumazine synthase: ribH (LRI_1089).
7. 6,7-Dimethyl-8-(D-ribityl)lumazine <=> Riboflavin. 2 6,7-Dimethyl-8-(D-ribityl)lumazine <=> Riboflavin + 5-Amino-6-(1-D-ribitylamino)uracil (R00066, EC 2.5.1.9). Catalysed by riboflavin synthase: LRI_1091.
8. Riboflavin <=> FMN. ATP + Riboflavin <=> ADP + FMN (R00549, EC 2.7.1.26). Catalysed by riboflavin kinase / FMN adenylyltransferase: LRI_1208.
9. FMN <=> FAD. ATP + FMN <=> Diphosphate + FAD (R00161, EC 2.7.7.2). Catalysed by riboflavin kinase / FMN adenylyltransferase: LRI_1208.

Deoxyribonucleotide biosynthesis, ADP/GDP/CDP/UDP => dATP/dGTP/dCTP/dUTP (module M00053, complete in this genome):
1. ADP <=> dADP. dADP + Thioredoxin disulfide + H2O <=> Thioredoxin + ADP (R02017, EC 1.17.4.1). Catalysed by ribonucleoside-diphosphate reductase alpha chain: LRI_1615; ribonucleoside-diphosphate reductase beta chain: nrdF (LRI_1616).
2. dADP <=> dATP. ATP + dADP <=> ADP + dATP (R01137, EC 2.7.4.6). Catalysed by nucleoside-diphosphate kinase: LRI_1754.
3. New starting compound: GDP <=> dGDP. dGDP + Thioredoxin disulfide + H2O <=> GDP + Thioredoxin (R02019, EC 1.17.4.1). Catalysed by ribonucleoside-diphosphate reductase alpha chain: LRI_1615; ribonucleoside-diphosphate reductase beta chain: nrdF.
4. dGDP <=> dGTP. ATP + dGDP <=> ADP + dGTP (R01857, EC 2.7.4.6). Catalysed by nucleoside-diphosphate kinase: LRI_1754.
5. New starting compound: CDP <=> dCDP. dCDP + Thioredoxin disulfide + H2O <=> Thioredoxin + CDP (R02024, EC 1.17.4.1). Catalysed by ribonucleoside-diphosphate reductase alpha chain: LRI_1615; ribonucleoside-diphosphate reductase beta chain: nrdF.
6. dCDP <=> dCTP. ATP + dCDP <=> ADP + dCTP (R02326, EC 2.7.4.6). Catalysed by nucleoside-diphosphate kinase: LRI_1754.
7. New starting compound: UDP <=> dUDP. dUDP + Thioredoxin disulfide + H2O <=> Thioredoxin + UDP (R02018, EC 1.17.4.1). Catalysed by ribonucleoside-diphosphate reductase alpha chain: LRI_1615; ribonucleoside-diphosphate reductase beta chain: nrdF.
8. dUDP <=> dUTP. ATP + dUDP <=> ADP + dUTP (R02331, EC 2.7.4.6). Catalysed by nucleoside-diphosphate kinase: LRI_1754.

UDP-MurNAc biosynthesis, Fru-6P => UDP-MurNAc (module M00995, complete in this genome):
1. D-Fructose 6-phosphate <=> D-Glucosamine 6-phosphate. L-Glutamine + D-Fructose 6-phosphate <=> L-Glutamate + D-Glucosamine 6-phosphate (R00768, EC 2.6.1.16). Catalysed by glutamine---fructose-6-phosphate transaminase (isomerizing): LRI_1522.
2. D-Glucosamine 6-phosphate <=> alpha-D-Glucosamine 1-phosphate. alpha-D-Glucosamine 1-phosphate <=> D-Glucosamine 6-phosphate (R02060, EC 5.4.2.10). Catalysed by phosphoglucosamine mutase: glmM (LRI_1523).
3. alpha-D-Glucosamine 1-phosphate <=> N-Acetyl-alpha-D-glucosamine 1-phosphate. Acetyl-CoA + alpha-D-Glucosamine 1-phosphate <=> CoA + N-Acetyl-alpha-D-glucosamine 1-phosphate (R05332, EC 2.3.1.157). Catalysed by bifunctional UDP-N-acetylglucosamine pyrophosphorylase / glucosamine-1-phosphate N-acetyltransferase: glmU (LRI_1735).
4. N-Acetyl-alpha-D-glucosamine 1-phosphate <=> UDP-N-acetyl-alpha-D-glucosamine. UTP + N-Acetyl-alpha-D-glucosamine 1-phosphate <=> Diphosphate + UDP-N-acetyl-alpha-D-glucosamine (R00416, EC 2.7.7.23). Catalysed by bifunctional UDP-N-acetylglucosamine pyrophosphorylase / glucosamine-1-phosphate N-acetyltransferase: glmU.
5. UDP-N-acetyl-alpha-D-glucosamine <=> UDP-N-acetyl-3-(1-carboxyvinyl)-D-glucosamine. Phosphoenolpyruvate + UDP-N-acetyl-alpha-D-glucosamine <=> UDP-N-acetyl-3-(1-carboxyvinyl)-D-glucosamine + Orthophosphate (R00660, EC 2.5.1.7). Catalysed by UDP-N-acetylglucosamine 1-carboxyvinyltransferase: LRI_1449, LRI_1726.
6. UDP-N-acetyl-3-(1-carboxyvinyl)-D-glucosamine <=> UDP-N-acetylmuramate. UDP-N-acetylmuramate + NAD+ <=> UDP-N-acetyl-3-(1-carboxyvinyl)-D-glucosamine + NADH + H+ (R03191, EC 1.3.1.98). Catalysed by UDP-N-acetylmuramate dehydrogenase: murB (LRI_1529). Alternatively: UDP-N-acetylmuramate + NADP+ <=> UDP-N-acetyl-3-(1-carboxyvinyl)-D-glucosamine + NADPH + H+ (R03192, EC 1.3.1.98). Catalysed by UDP-N-acetylmuramate dehydrogenase: murB.

Glycolysis, core module involving three-carbon compounds (module M00002, complete in this genome):
1. Glycerone phosphate <=> D-Glyceraldehyde 3-phosphate. D-Glyceraldehyde 3-phosphate <=> Glycerone phosphate (R01015, EC 5.3.1.1). Catalysed by triosephosphate isomerase (TIM): LRI_1545, LRI_1720, LRI_1791.
2. D-Glyceraldehyde 3-phosphate <=> 3-Phospho-D-glyceroyl phosphate. D-Glyceraldehyde 3-phosphate + Orthophosphate + NAD+ <=> 3-Phospho-D-glyceroyl phosphate + NADH + H+ (R01061, EC 1.2.1.12). Catalysed by glyceraldehyde 3-phosphate dehydrogenase (phosphorylating): LRI_1547.
3. 3-Phospho-D-glyceroyl phosphate <=> 3-Phospho-D-glycerate. ATP + 3-Phospho-D-glycerate <=> ADP + 3-Phospho-D-glyceroyl phosphate (R01512, EC 2.7.2.3). Catalysed by phosphoglycerate kinase: LRI_1546.
4. 3-Phospho-D-glycerate <=> 2-Phospho-D-glycerate. 2-Phospho-D-glycerate <=> 3-Phospho-D-glycerate (R01518, EC 5.4.2.11). Catalysed by 2,3-bisphosphoglycerate-dependent phosphoglycerate mutase: LRI_1648, gpmA (LRI_1811).
5. 2-Phospho-D-glycerate <=> Phosphoenolpyruvate. 2-Phospho-D-glycerate <=> Phosphoenolpyruvate + H2O (R00658, EC 4.2.1.11). Catalysed by enolase 1/2/3: LRI_1544.
6. Phosphoenolpyruvate <=> Pyruvate. ATP + Pyruvate <=> ADP + Phosphoenolpyruvate (R00200, EC 2.7.1.40). Catalysed by pyruvate kinase: LRI_1158.

Pyrimidine deoxyribonucleotide biosynthesis, UDP => dTTP (module M00938, complete in this genome):
1. UDP <=> dUDP. Reaction R02018 (LRI_1615, nrdF), as in step 7 of module M00053.
2. dUDP <=> dUTP. Reaction R02331 (LRI_1754), as in step 8 of module M00053.
3. dUTP <=> dUMP. dUTP + H2O <=> dUMP + Diphosphate (R02100, EC 3.6.1.23). Catalysed by dUTP diphosphatase: LRI_1639.
4. dUMP <=> dTMP. dUMP + 5,10-Methylenetetrahydrofolate <=> Dihydrofolate + dTMP (R02101, EC 2.1.1.45). Catalysed by thymidylate synthase: thyA (LRI_1140).
5. dTMP <=> dTDP. ATP + dTMP <=> ADP + dTDP (R02094, EC 2.7.4.9). Catalysed by dTMP kinase: tmk (LRI_1608).
6. dTDP <=> dTTP. ATP + dTDP <=> ADP + dTTP (R02093, EC 2.7.4.6). Catalysed by nucleoside-diphosphate kinase: LRI_1754.

Guanine ribonucleotide biosynthesis, IMP => GDP,GTP (module M00050, complete in this genome):
1. IMP <=> Xanthosine 5'-phosphate. IMP + NAD+ + H2O <=> Xanthosine 5'-phosphate + NADH + H+ (R01130, EC 1.1.1.205). Catalysed by IMP dehydrogenase: LRI_1843.
2. Xanthosine 5'-phosphate <=> GMP. ATP + Xanthosine 5'-phosphate + Ammonia <=> AMP + Diphosphate + GMP (R01230, EC 6.3.5.2). Catalysed by GMP synthase (glutamine-hydrolysing): guaA (LRI_0369). Alternatively: ATP + Xanthosine 5'-phosphate + L-Glutamine + H2O <=> AMP + Diphosphate + GMP + L-Glutamate (R01231, EC 6.3.5.2). Catalysed by GMP synthase (glutamine-hydrolysing): guaA.
3. GMP <=> GDP. ATP + GMP <=> ADP + GDP (R00332, EC 2.7.4.8). Catalysed by guanylate kinase: LRI_0350, gmk (LRI_0796).
4. GDP <=> GTP. ATP + GDP <=> ADP + GTP (R00330, EC 2.7.4.6). Catalysed by nucleoside-diphosphate kinase: LRI_1754.

Pyrimidine ribonucleotide biosynthesis, UMP => UDP/UTP,CDP/CTP (module M00052, complete in this genome):
1. UMP <=> UDP. ATP + UMP <=> ADP + UDP (R00158, EC 2.7.4.22). Catalysed by uridylate kinase: pyrH (LRI_1222).
2. UDP <=> UTP. ATP + UDP <=> ADP + UTP (R00156, EC 2.7.4.6). Catalysed by nucleoside-diphosphate kinase: LRI_1754.
3. UTP <=> CTP. ATP + UTP + Ammonia <=> ADP + Orthophosphate + CTP (R00571, EC 6.3.4.2). Catalysed by CTP synthase: pyrG (LRI_1727). Alternatively: ATP + UTP + L-Glutamine + H2O <=> ADP + Orthophosphate + CTP + L-Glutamate (R00573, EC 6.3.4.2). Catalysed by CTP synthase: pyrG.
4. CTP <=> CDP. ATP + CDP <=> ADP + CTP (R00570, EC 2.7.4.6). Catalysed by nucleoside-diphosphate kinase: LRI_1754.

Pentose phosphate pathway, oxidative phase, glucose-6P => ribulose-5P (module M00006, complete in this genome):
1. beta-D-Glucose 6-phosphate <=> D-Glucono-1,5-lactone 6-phosphate. beta-D-Glucose 6-phosphate + NADP+ <=> D-Glucono-1,5-lactone 6-phosphate + NADPH + H+ (R02736, EC 1.1.1.363, 1.1.1.49). Catalysed by glucose-6-phosphate 1-dehydrogenase: LRI_0284. Alternatively: beta-D-Glucose 6-phosphate + NAD+ <=> D-Glucono-1,5-lactone 6-phosphate + NADH + H+ (R10907, EC 1.1.1.363). Catalysed by glucose-6-phosphate 1-dehydrogenase: LRI_0284.
2. D-Glucono-1,5-lactone 6-phosphate <=> 6-Phospho-D-gluconate. D-Glucono-1,5-lactone 6-phosphate + H2O <=> 6-Phospho-D-gluconate (R02035, EC 3.1.1.31). Catalysed by 6-phosphogluconolactonase: LRI_1333.
3. 6-Phospho-D-gluconate <=> D-Ribulose 5-phosphate. 6-Phospho-D-gluconate + NADP+ <=> D-Ribulose 5-phosphate + CO2 + NADPH + H+ (R01528, EC 1.1.1.44). Catalysed by 6-phosphogluconate dehydrogenase: LRI_0283. Alternatively: 6-Phospho-D-gluconate + NAD+ <=> D-Ribulose 5-phosphate + CO2 + NADH + H+ (R10221, EC 1.1.1.343). Catalysed by 6-phosphogluconate dehydrogenase: LRI_0283.

Coenzyme A biosynthesis, pantothenate => CoA (module M00120, complete in this genome):
1. Pantothenate <=> D-4'-Phosphopantothenate. ATP + Pantothenate <=> ADP + D-4'-Phosphopantothenate (R03018, EC 2.7.1.33). Catalysed by type I pantothenate kinase: LRI_0367.
2. D-4'-Phosphopantothenate <=> (R)-4'-Phosphopantothenoyl-L-cysteine. CTP + D-4'-Phosphopantothenate + L-Cysteine <=> CMP + Diphosphate + (R)-4'-Phosphopantothenoyl-L-cysteine (R04231, EC 6.3.2.5). Catalysed by phosphopantothenoylcysteine decarboxylase / phosphopantothenate---cysteine ligase: LRI_0798.
3. (R)-4'-Phosphopantothenoyl-L-cysteine <=> Pantetheine 4'-phosphate. (R)-4'-Phosphopantothenoyl-L-cysteine <=> Pantetheine 4'-phosphate + CO2 (R03269, EC 4.1.1.36). Catalysed by phosphopantothenoylcysteine decarboxylase / phosphopantothenate---cysteine ligase: LRI_0798.
4. Pantetheine 4'-phosphate <=> Dephospho-CoA. ATP + Pantetheine 4'-phosphate <=> Diphosphate + Dephospho-CoA (R03035, EC 2.7.7.3). Catalysed by pantetheine-phosphate adenylyltransferase: coaD (LRI_1265).
5. Dephospho-CoA <=> CoA. ATP + Dephospho-CoA <=> ADP + CoA (R00130, EC 2.7.1.24). Catalysed by dephospho-CoA kinase: LRI_0724.

Molybdenum cofactor biosynthesis, GTP => molybdenum cofactor (module M00880, complete in this genome):
1. GTP <=> (8S)-3',8-Cyclo-7,8-dihydroguanosine 5'-triphosphate. GTP + S-Adenosyl-L-methionine + Reduced acceptor <=> (8S)-3',8-Cyclo-7,8-dihydroguanosine 5'-triphosphate + 5'-Deoxyadenosine + L-Methionine + Acceptor (R09394, EC 4.1.99.22). Catalysed by GTP 3',8-cyclase: LRI_1807.
2. (8S)-3',8-Cyclo-7,8-dihydroguanosine 5'-triphosphate <=> Precursor Z. (8S)-3',8-Cyclo-7,8-dihydroguanosine 5'-triphosphate + H2O <=> Precursor Z + Diphosphate (R11372, EC 4.6.1.17). Catalysed by cyclic pyranopterin monophosphate synthase: LRI_1805.
3. Precursor Z <=> Molybdopterin. Precursor Z + 2 Thiocarboxy-[sulfur-carrier protein] <=> Molybdopterin + 2 Sulfur-carrier protein (R09395, EC 2.8.1.12). Catalysed by molybdopterin synthase catalytic subunit: LRI_0950.
4. Molybdopterin <=> Adenylated molybdopterin. ATP + Molybdopterin <=> Diphosphate + Adenylated molybdopterin (R09726, EC 2.7.7.75). Catalysed by molybdopterin adenylyltransferase: LRI_0963.
5. Adenylated molybdopterin <=> Molybdoenzyme molybdenum cofactor. Adenylated molybdopterin + Molybdate <=> Molybdoenzyme molybdenum cofactor + AMP + H2O (R09735, EC 2.10.1.1). Catalysed by molybdopterin molybdotransferase: LRI_0962.

Adenine ribonucleotide biosynthesis, IMP => ADP,ATP (module M00049, complete in this genome):
1. IMP <=> N6-(1,2-Dicarboxyethyl)-AMP. GTP + IMP + L-Aspartate <=> GDP + Orthophosphate + N6-(1,2-Dicarboxyethyl)-AMP (R01135, EC 6.3.4.4). Catalysed by adenylosuccinate synthase: LRI_0080.
2. N6-(1,2-Dicarboxyethyl)-AMP <=> AMP. N6-(1,2-Dicarboxyethyl)-AMP <=> Fumarate + AMP (R01083, EC 4.3.2.2). Catalysed by adenylosuccinate lyase: LRI_1821.
3. AMP <=> ADP. ATP + AMP <=> 2 ADP (R00127, EC 2.7.4.3). Catalysed by adenylate kinase: adk (LRI_0512).
4. ADP <=> ATP. ATP + NDP <=> ADP + Nucleoside triphosphate (R00331, EC 2.7.4.6). Catalysed by nucleoside-diphosphate kinase: LRI_1754.
